One subsystem of output (mishakula-group/BioEMMA_article), a genome-scale metabolic model of an organism or community that the file does not name: 30 reactions and 11 genes.

reaction | equation | compartment | EC | gene rule | PMID
Adenosine 5'-monophosphate phosphohydrolase | H2O + AMP => Phosphate + Adenosine | cytosol | 3.1.3.5 | GJPNBCKF_00796 or GJPNBCKF_02550 or GJPNBCKF_03803 | -
Adenosine aminohydrolase | H2O + H+ + Adenosine => NH3 + Inosine | cytosol | 3.5.4.4 | GJPNBCKF_00369 | -
inosine:phosphate alpha-D-ribosyltransferase | Phosphate + Inosine <=> Ribose 1-phosphate + HYXN | cytosol | 2.4.2.1 | GJPNBCKF_02296 | -
hypoxanthine:NAD+ oxidoreductase | H2O + NAD + HYXN <=> H+ + NADH + XAN | cytosol | 1.17.1.4, 1.1.1.204 | (GJPNBCKF_02333 or GJPNBCKF_02348 or GJPNBCKF_04206) and GJPNBCKF_02335 | -
xanthine:NAD+ oxidoreductase | H2O + NAD + XAN <=> H+ + NADH + Urate | cytosol | 1.17.1.4, 1.1.1.204 | (GJPNBCKF_02333 or GJPNBCKF_02348 or GJPNBCKF_04206) and GJPNBCKF_02334 and GJPNBCKF_02335 | -
Deoxyinosine:orthophosphate ribosyltransferase | Phosphate + Deoxyinosine <=> HYXN + deoxyribose-1-phosphate | cytosol | 2.4.2.1 | GJPNBCKF_02294 or GJPNBCKF_02296 | -
Deoxyguanosine:orthophosphate ribosyltransferase | Phosphate + Deoxyguanosine <=> Guanine + deoxyribose-1-phosphate | cytosol | 2.4.2.1 | GJPNBCKF_02294 or GJPNBCKF_02296 | -
guanosine:phosphate alpha-D-ribosyltransferase | Phosphate + Guanosine <=> Ribose 1-phosphate + Guanine | cytosol | 2.4.2.1 | GJPNBCKF_02296 | -
Adenosine:phosphate alpha-D-ribosyltransferase | Phosphate + Adenosine <=> Adenine + Ribose 1-phosphate | cytosol | 2.4.2.1 | GJPNBCKF_02296 | -
Deoxyadenosine:orthophosphate ribosyltransferase | Phosphate + Deoxyadenosine <=> Adenine + deoxyribose-1-phosphate | cytosol | 2.4.2.1 | GJPNBCKF_02296 | -
deoxyuridine:orthophosphate 2-deoxy-D-ribosyltransferase | Phosphate + Deoxyuridine <=> Uracil + deoxyribose-1-phosphate | cytosol | 2.4.2.1 | GJPNBCKF_02294 or GJPNBCKF_02296 | -
purine-nucleoside:phosphate ribosyltransferase | Phosphate + Nebularine <=> Ribose 1-phosphate + Purine | cytosol | 2.4.2.1 | GJPNBCKF_02296 | -
Cytidine-5'-monophosphate phosphohydrolase | H2O + CMP => Phosphate + Cytidine | cytosol | 3.1.3.5 | GJPNBCKF_00796 or GJPNBCKF_02550 or GJPNBCKF_03803 | -
Uridine 5'-monophosphate phosphohydrolase | H2O + UMP => Phosphate + Uridine | cytosol | 3.1.3.5 | GJPNBCKF_00796 or GJPNBCKF_02550 or GJPNBCKF_03803 | -
Inosine 5'-monophosphate phosphohydrolase | H2O + IMP => Phosphate + Inosine | cytosol | 3.1.3.5 | GJPNBCKF_00796 or GJPNBCKF_02550 or GJPNBCKF_03803 | -
Guanosine 5'-monophosphate phosphohydrolase | H2O + GMP => Phosphate + Guanosine | cytosol | 3.1.3.5 | GJPNBCKF_00796 or GJPNBCKF_02550 or GJPNBCKF_03803 | -
Thymidylate 5'-phosphohydrolase | H2O + dTMP => Phosphate + Thymidine | cytosol | 3.1.3.5 | GJPNBCKF_00796 or GJPNBCKF_02550 or GJPNBCKF_03803 | -
2'-Deoxycytidine 5'-monophosphate phosphohydrolase | H2O + dCMP => Phosphate + Deoxycytidine | cytosol | 3.1.3.5 | GJPNBCKF_00796 or GJPNBCKF_02550 or GJPNBCKF_03803 | -
2'-Deoxyguanosine 5'-monophosphate phosphohydrolase | H2O + dGMP => Phosphate + Deoxyguanosine | cytosol | 3.1.3.5 | GJPNBCKF_00796 or GJPNBCKF_02550 or GJPNBCKF_03803 | -
2'-Deoxyadenosine 5'-monophosphate phosphohydrolase | H2O + dAMP => Phosphate + Deoxyadenosine | cytosol | 3.1.3.5 | GJPNBCKF_00796 or GJPNBCKF_02550 or GJPNBCKF_03803 | -
Deoxyadenosine aminohydrolase | H2O + H+ + Deoxyadenosine => NH3 + Deoxyinosine | cytosol | 3.5.4.4 | GJPNBCKF_00369 | -
2'-Deoxyuridine 5'-monophosphate phosphohydrolase | H2O + dUMP => Phosphate + Deoxyuridine | cytosol | 3.1.3.5 | GJPNBCKF_00796 or GJPNBCKF_02550 or GJPNBCKF_03803 | -
Nicotinamide ribonucleotide phosphohydrolase | H2O + Nicotinamide ribonucleotide => Phosphate + N-Ribosylnicotinamide | cytosol | 3.1.3.5 | GJPNBCKF_00796 or GJPNBCKF_02550 or GJPNBCKF_03803 | -
N-Ribosylnicotinamide:orthophosphate ribosyltransferase | Phosphate + N-Ribosylnicotinamide => H+ + Nicotinamide + Ribose 1-phosphate | cytosol | 2.4.2.1 | GJPNBCKF_02296 | -
Xanthosine 5'-phosphate phosphohydrolase | H2O + XMP => Phosphate + Xanthosine | cytosol | 3.1.3.5 | GJPNBCKF_00796 or GJPNBCKF_02550 or GJPNBCKF_03803 | -
Xanthosine:orthophosphate ribosyltransferase | Phosphate + Xanthosine => Ribose 1-phosphate + XAN | cytosol | 2.4.2.1 | GJPNBCKF_02296 | -
Nicotinate D-ribonucleotide phosphohydrolase | H2O + Nicotinate ribonucleotide => Phosphate + Nicotinate D-ribonucleoside | cytosol | 3.1.3.5 | GJPNBCKF_00796 or GJPNBCKF_02550 or GJPNBCKF_03803 | -
Nicotinate D-ribonucleoside:orthophosphate ribosyltransferase | Phosphate + Nicotinate D-ribonucleoside => H+ + Ribose 1-phosphate + Niacin | cytosol | 2.4.2.1 | GJPNBCKF_02296 | -
5'-ribonucleotide phosphohydrolase | H2O + 5'-Ribonucleotide => Phosphate + H+ + Ribonucleoside | cytosol | 3.1.3.5 | GJPNBCKF_00796 or GJPNBCKF_02550 or GJPNBCKF_03803 | -
5'-nucleotidase (dIMP) | H2O + dIMP => Phosphate + Deoxyinosine | cytosol | 3.1.3.5 | GJPNBCKF_00796 or GJPNBCKF_02550 or GJPNBCKF_03803 | -

Genes: GJPNBCKF_00796, GJPNBCKF_02550, GJPNBCKF_03803, GJPNBCKF_00369, GJPNBCKF_02296, GJPNBCKF_02333, GJPNBCKF_02348, GJPNBCKF_04206, GJPNBCKF_02335, GJPNBCKF_02294, GJPNBCKF_02334

Subsystem: adenosine nucleotides degradation II